1798542.0 (lanl/friendlyNets): Ubiquinone and other terpenoid-quinone biosynthesis
Organism: Candidatus Kerfeldbacteria bacterium RIFCSPHIGHO2_12_FULL_48_17
9 reactions.
The model file names no subsystems; reactions are grouped by the subsystem or pathway that their identifiers have in BiGG, VMH, KEGG or MetaCyc, so a group may be only a fragment of its pathway.

1. all-trans-octaprenyl-diphosphate:4-hydroxybenzoate 3-octaprenyltransferase (rxn03893_c0), EC 2.5.1.-, 2.5.1.39
   4-Hydroxybenzoate + Farnesylfarnesylgeraniol => 3-Octaprenyl-4-hydroxybenzoate + PPi + H+  (cytosol)

2. Chorismate hydroxymutase (rxn01258_c0), EC 5.4.4.2, 5.4.99.6
   Chorismate => Isochorismate  (cytosol)

3. 2-succinyl-5-enolpyruvyl-6-hydroxy-3-cyclohexene-1-carboxylate synthase (rxn11702_c0), EC 2.2.1.9
   Isochorismate + 2-Oxoglutarate + H+ => CO2 + 2-Succinyl-5-enolpyruvyl-6-hydroxy-3-cyclohexene-1-carboxylate  (cytosol)

4. 2-succinyl-6-hydroxy-2,4-cyclohexadiene-1-carboxylate synthase (rxn11703_c0), EC 4.2.99.20
   2-Succinyl-5-enolpyruvyl-6-hydroxy-3-cyclohexene-1-carboxylate => SHCHC + Pyruvate  (cytosol)

5. (1R,6R)-6-hydroxy-2-succinylcyclohexa-2,4-diene-1-carboxylate hydrolyase (2-succinylbenzoate-forming) (rxn02832_c0), EC 4.2.1.113
   SHCHC => H2O + Succinylbenzoate  (cytosol)

6. O-Succinylbenzoate:CoA ligase (AMP-forming) (rxn02831_c0), EC 6.2.1.26
   Succinylbenzoate + ATP + CoA => PPi + AMP + H+ + Succinylbenzoyl-CoA  (cytosol)

7. rxn03396 (rxn03396_c0), EC 1.14.13.-
   2-Octaprenyl-6-methoxyphenol + NADPH + O2 => H2O + NADP + H+ + 2-Octaprenyl-6-methoxy-1,4-benzoquinone  (cytosol)

8. rxn03397_c0, EC 2.1.1.201
   2-Octaprenyl-6-methoxy-1,4-benzoquinone + S-Adenosyl-L-methionine => S-Adenosyl-homocysteine + 2-Octaprenyl-3-methyl-6-methoxy-1,4-benzoquinone + H+  (cytosol)

9. 2-Octaprenyl-3-methyl-6-methoxy-1,4-benzoquinone ,NADPH2:oxygen oxidoreductase (rxn04139_c0), EC 1.14.13.-
   NADPH + O2 + H+ + 2-Octaprenyl-3-methyl-6-methoxy-1,4-benzoquinone => 2-Octaprenyl-3-methyl-5-hydroxy-6-methoxy-1,4-benzoquinone + H2O + NADP  (cytosol)